jasmonoyl-amino acid conjugates biosynthesis I in an organism or community that the file does not name
Subsystem of Model Exported from COBRA Toolbox (duartetorreserick/Genome-scale_metabolic_reconstruction), a genome-scale metabolic model of an organism or community that the file does not name. It holds 3 reactions and 5 genes.
The model file names no subsystems; reactions are grouped by the subsystem or pathway that their identifiers have in BiGG, VMH, KEGG or MetaCyc, so a group may be only a fragment of its pathway.

reaction | equation | compartment | EC | gene rule | PMID
RXN-10435 | ATP + (-)-jasmonate + L-isoleucine => H+ + AMP + diphosphate + (-)-jasmonoyl-L-isoleucine | cytosol | 6.3.-.- | G_PHVUL.009G127200 [PHVUL.009G127200] or G_PHVUL.006G110900 [PHVUL.006G110900] or G_PHVUL.011G113000 [PHVUL.011G113000] or G_PHVUL.005G106500 [PHVUL.005G106500] or G_PHVUL.010G111400 [PHVUL.010G111400] | -
RXN-10457 | ATP + L-valine + jasmonic acid => H+ + AMP + diphosphate + a jasmonate-valine | cytosol | - | - | -
RXN-10455: RXN-10435 | ATP + L-isoleucine + jasmonic acid => H+ + AMP + diphosphate + Jasmonoyl-Isoleucines | cytosol | - | - | -

Genes: G_PHVUL.009G127200, G_PHVUL.006G110900, G_PHVUL.011G113000, G_PHVUL.005G106500, G_PHVUL.010G111400